One subsystem of Path2Models BMID000000140626, a genome-scale metabolic model of Ethanoligenens harbinense (strain DSM 18485 / JCM 12961 / CGMCC 1.5033 / YUAN-3): 11 reactions and 10 genes.
The model assigns no subsystems; reactions are grouped by the KEGG pathway of their KEGG reaction, so a group may be only a fragment of its pathway. Arrows are two-way because the pipeline did not curate directions.

1. Biotinyl-5'-AMP:apo-[carboxylase] ligase (AMP-forming), EC 6.3.4.10, 6.3.4.11, 6.3.4.15, 6.3.4.9
   H(+) + AMP + Holo-[carboxylase] ⇌ biotinyl-5'-AMP + Apo-[carboxylase]  (intracellular)
   Genes: Ethha_1381 or Ethha_2161

2. biotin:CoA ligase (AMP-forming), EC 6.2.1.11, 6.3.4.10, 6.3.4.11, 6.3.4.15, 6.3.4.9
   H(+) + ATP + biotin ⇌ diphosphate(3-) + biotinyl-5'-AMP  (intracellular)
   Genes: Ethha_1381 or Ethha_2161

3. dethiobiotin:sulfur sulfurtransferase, EC 2.8.1.6
   2 H(+) + dethiobiotin(1-) + 2 S-adenosyl-L-methionine + 2 e(-) + a sulfur acceptor ⇌ biotin + 2 5'-deoxyadenosine + 2 L-methionine zwitterion  (intracellular)
   Genes: Ethha_0049 or Ethha_1379

4. 3-hydroxyglutaryl-[acp]-methyl-ester:NADP+ oxidoreductase, EC 1.1.1.100
   H(+) + NADPH + 3-Ketoglutaryl-[acp] methyl ester ⇌ NADP(+) + 3-Hydroxyglutaryl-[acp] methyl ester  (intracellular)
   Genes: Ethha_0424 or Ethha_1224 or Ethha_2650

5. 3-hydroxyglutaryl-[acp]-methyl-ester hydro-lyase, EC 4.2.1.59
   H2O + Enoylglutaryl-[acp] methyl ester ⇌ 3-Hydroxyglutaryl-[acp] methyl ester  (intracellular)
   Genes: Ethha_2647

6. 3-hydroxypimeloyl-[acp]-methyl-ester:NADP+ oxidoreductase, EC 1.1.1.100
   H(+) + NADPH + 3-Ketopimeloyl-[acp] methyl ester ⇌ NADP(+) + 3-Hydroxypimeloyl-[acp] methyl ester  (intracellular)
   Genes: Ethha_0424 or Ethha_1224 or Ethha_2650

7. 3-hydroxypimeloyl-[acp]-methyl-ester hydro-lyase, EC 4.2.1.59
   H2O + Enoylpimeloyl-[acp] methyl ester ⇌ 3-Hydroxypimeloyl-[acp] methyl ester  (intracellular)
   Genes: Ethha_2647

8. S-Adenosyl-L-methionine:8-amino-7-oxononanoate aminotransferase, EC 2.6.1.62
   8-amino-7-oxononanoic acid zwitterion + S-adenosyl-L-methionine ⇌ 7,8-diaminononanoate cation + S-adenosyl-4-methylthio-2-oxobutanoate  (intracellular)
   Genes: MetaCyc_GIWT_1416_MONOMER

9. 7,8-Diaminononanoate:carbon-dioxide cyclo-ligase, EC 6.3.3.3
   3 H(+) + dethiobiotin(1-) + ADP + phosphate ⇌ 7,8-diaminononanoate cation + CO(2) + ATP  (intracellular)

10. glutaryl-[acp]-methyl-ester:malonyl-[acyl-carrier protein] C-acyltransferase (decarboxylating), EC 2.3.1.179, 2.3.1.41
   CO(2) + holo-[acyl-carrier protein] + 3-Ketopimeloyl-[acp] methyl ester ⇌ carboxyacetyl-[acyl-carrier protein] + Glutaryl-[acp] methyl ester  (intracellular)
   Genes: Ethha_2649

11. malonyl-[acyl-carrier protein]-methyl-ester:malonyl-[acyl-carrier protein] C-acyltransferase, EC 2.3.1.179, 2.3.1.41
   CO(2) + holo-[acyl-carrier protein] + 3-Ketoglutaryl-[acp] methyl ester ⇌ carboxyacetyl-[acyl-carrier protein] + Malonyl-[acp] methyl ester  (intracellular)
   Genes: Ethha_2649

Genes: Ethha_1381, Ethha_2161, Ethha_0049, Ethha_1379, Ethha_0424, Ethha_1224, Ethha_2650, Ethha_2647, Ethha_2649, MetaCyc_GIWT_1416_MONOMER

Subsystem: Biotin metabolism